Tyrosine, Tryptophan, and Phenylalanine Metabolism in an organism or community that the file does not name
Subsystem of ModelinRefCondition_dscl (SystemsBioinformatics/cbmpy), a genome-scale metabolic model of an organism or community that the file does not name. It holds 19 reactions.
The model file names no subsystems; reactions are grouped by the subsystem or pathway that their identifiers have in BiGG, VMH, KEGG or MetaCyc, so a group may be only a fragment of its pathway.

- 2-Oxoglutarate + L-Tyrosine <=> 3-(4-Hydroxyphenyl)pyruvate + L-Glutamate in the cytosol. tyrosine transaminase (EC 2.6.1.1, 2.6.1.5, 2.6.1.57), no gene assigned.
- 2-Oxoglutarate + L-Phenylalanine <=> L-Glutamate + Phenylpyruvate in the cytosol. phenylalanine transaminase (EC 2.6.1.1, 2.6.1.5, 2.6.1.57), no gene assigned.
- ATP + Shikimate => ADP + H+ + Shikimate 5-phosphate in the cytosol. shikimate kinase (EC 2.7.1.71), no gene assigned.
- 5-O-(1-Carboxyvinyl)-3-phosphoshikimate => Phosphate + chorismate in the cytosol. chorismate synthase (EC 4.2.3.5), no gene assigned.
- L-Glutamine + chorismate => H+ + L-Glutamate + Pyruvate + Anthranilate in the cytosol. anthranilate synthase (EC 4.1.3.27), no gene assigned.
- 5-Phospho-alpha-D-ribose 1-diphosphate + Anthranilate => Diphosphate + N-(5-Phospho-D-ribosyl)anthranilate in the cytosol. anthranilate phosphoribosyltransferase (EC 2.4.2.18), no gene assigned.
- N-(5-Phospho-D-ribosyl)anthranilate => 1-(2-Carboxyphenylamino)-1-deoxy-D-ribulose 5-phosphate in the cytosol. phosphoribosylanthranilate isomerase (irreversible) (EC 5.3.1.24), no gene assigned.
- H+ + 1-(2-Carboxyphenylamino)-1-deoxy-D-ribulose 5-phosphate => CO2 + H2O + C'-(3-Indolyl)-glycerol 3-phosphate in the cytosol. indole-3-glycerol-phosphate synthase (EC 4.1.1.48), no gene assigned.
- C'-(3-Indolyl)-glycerol 3-phosphate => Glyceraldehyde 3-phosphate + Indole in the cytosol. Tryptophan synthase (indoleglycerol phosphate) (EC 4.1.2.8, 4.2.1.20), no gene assigned.
- Indole + L-Serine <=> L-Tryptophan + H2O in the cytosol. Tryptophan synthase (indole) (EC 4.2.1.122, 4.2.1.20), no gene assigned.
- L-Serine + C'-(3-Indolyl)-glycerol 3-phosphate => H2O + Glyceraldehyde 3-phosphate + L-Tryptophan in the cytosol. tryptophan synthase (indoleglycerol phosphate) (EC 4.2.1.20), no gene assigned.
- chorismate => Prephenate in the cytosol. chorismate mutase (EC 5.4.99.5), no gene assigned.
- H+ + Prephenate => CO2 + H2O + Phenylpyruvate in the cytosol. prephenate dehydratase (EC 4.2.1.51, 4.2.1.91), no gene assigned.
- NAD+ + Prephenate => NADH + 3-(4-Hydroxyphenyl)pyruvate + CO2 in the cytosol. prephenate dehydrogenase (EC 1.3.1.12), no gene assigned.
- H2O + Indole-3-acetamide => Ammonium + Indole-3-acetate in the cytosol. amidase (EC 3.5.1.4), no gene assigned.
- H2O + 2-Phenylacetamide => Ammonium + Phenylacetic acid in the cytosol. amidase (EC 3.5.1.11, 3.5.1.4), no gene assigned.
- H2O + D-Erythrose 4-phosphate + Phosphoenolpyruvate => Phosphate + 2-Dehydro-3-deoxy-D-arabino-heptonate 7-phosphate in the cytosol. 3-deoxy-D-arabino-heptulosonate 7-phosphate synthetase (EC 2.5.1.54), no gene assigned.
- 2-Dehydro-3-deoxy-D-arabino-heptonate 7-phosphate => Phosphate + 3-Dehydroquinate in the cytosol. 3-dehydroquinate synthase (EC 4.2.3.4), no gene assigned.
- 3-Dehydroquinate => H2O + 3-Dehydroshikimate in the cytosol. 3-dehydroquinate dehydratase, irreversible (EC 4.2.1.10), no gene assigned.